Fatty acid activation in Rhodopseudomonas palustris CGA009
Subsystem of EMBL GEMs Rhodopseudomonas palustris CGA009, a genome-scale metabolic model of Rhodopseudomonas palustris CGA009. It holds 3 reactions and 5 genes.
The model file names no subsystems; reactions are grouped by the subsystem or pathway that their identifiers have in BiGG, VMH, KEGG or MetaCyc, so a group may be only a fragment of its pathway.

1. Fatty acid  CoA ligase  hexadecanoate (FACOAL160), EC 6.2.1.3
   ATP + CoA + Hexadecanoate (n-C16:0) → AMP + Palmitoyl-CoA (n-C16:0CoA) + Diphosphate  (cytosol)
   Genes: I8G32_RS02405 or I8G32_RS12250 or I8G32_RS17825 or pimA or I8G32_RS20825

2. Fatty acid  CoA ligase  hexadecenoate (FACOAL161)
   ATP + CoA + Hexadecenoate (n-C16:1) → AMP + Hexadecenoyl-CoA (n-C16:1CoA) + Diphosphate  (cytosol)
   Genes: I8G32_RS02405 or I8G32_RS12250 or pimA

3. Fatty acid  CoA ligase  octadecenoate (FACOAL181)
   ATP + CoA + Octadecenoate (n-C18:1) → AMP + Octadecenoyl-CoA (n-C18:1CoA) + Diphosphate  (cytosol)
   Genes: I8G32_RS02405 or I8G32_RS12250 or pimA

Genes: I8G32_RS02405, I8G32_RS12250, I8G32_RS17825, pimA, I8G32_RS20825